Mada85 (Talon-Jost/SynCom): 2-deoxy-D-ribose degradation II
Organism: an organism or community that the file does not name
3 reactions and 9 genes.

1. Acetyl-CoA:acetyl-CoA C-acetyltransferase (rxn00178_c0), EC 2.3.1.16, 2.3.1.9
   2 Acetyl-CoA <=> CoA + Acetoacetyl-CoA  (cytosol)
   Genes: gnl_DSMZ_unitig_0_quiver_consensus_118994_117825 or gnl_DSMZ_unitig_0_quiver_consensus_1453431_1452274 or gnl_DSMZ_unitig_0_quiver_consensus_1499749_1500939 or gnl_DSMZ_unitig_0_quiver_consensus_3282040_3280847 or gnl_DSMZ_unitig_0_quiver_consensus_40658_41860 or gnl_DSMZ_unitig_0_quiver_consensus_521762_522949

2. butanoyl-CoA:acetyl-CoA C-butanoyltransferase (rxn00874_c0), EC 2.3.1.9, 2.3.1.16
   Acetyl-CoA + Butyryl-CoA <=> CoA + 3-Oxohexanoyl-CoA  (cytosol)
   Genes: gnl_DSMZ_unitig_0_quiver_consensus_1499749_1501008 or gnl_DSMZ_unitig_0_quiver_consensus_2292460_2293506

3. Acetoacetate:CoA ligase (AMP-forming) (rxn00988_c0), EC 6.2.1.16
   ATP + CoA + Acetoacetate => PPi + H+ + AMP + Acetoacetyl-CoA  (cytosol)
   Genes: gnl_DSMZ_unitig_0_quiver_consensus_2781453_2783348

Genes: gnl_DSMZ_unitig_0_quiver_consensus_118994_117825, gnl_DSMZ_unitig_0_quiver_consensus_1453431_1452274, gnl_DSMZ_unitig_0_quiver_consensus_1499749_1500939, gnl_DSMZ_unitig_0_quiver_consensus_3282040_3280847, gnl_DSMZ_unitig_0_quiver_consensus_40658_41860, gnl_DSMZ_unitig_0_quiver_consensus_521762_522949, gnl_DSMZ_unitig_0_quiver_consensus_1499749_1501008, gnl_DSMZ_unitig_0_quiver_consensus_2292460_2293506, gnl_DSMZ_unitig_0_quiver_consensus_2781453_2783348